One subsystem of SRR9220527.asm1 (Gibbons-Lab/2021_microbiome_course_data), a genome-scale metabolic model of an organism or community that the file does not name: 5 reactions and 5 genes.
The model file names no subsystems; reactions are grouped by the subsystem or pathway that their identifiers have in BiGG, VMH, KEGG or MetaCyc, so a group may be only a fragment of its pathway.

reaction | equation | compartment | EC | gene rule | PMID
Myo-inositol 1-phosphatase | H2O + 1D-myo-Inositol 1-phosphate => Myo-Inositol + Phosphate | cytosol | - | k141_32_8 | -
UDP-N-acetylglucosamine diphosphorylase | N-Acetyl-D-glucosamine 1-phosphate + UTP + H+ => Diphosphate + UDP-N-acetyl-D-glucosamine | cytosol | - | k141_17_39 | -
UDP-N-acetylglucosamine 1-carboxyvinyltransferase | Phosphoenolpyruvate + UDP-N-acetyl-D-glucosamine => Phosphate + UDP-N-acetyl-3-O-(1-carboxyvinyl)-D-glucosamine | cytosol | - | k141_19_159 or k141_19_37 | -
Diacylglycerol kinase | ATP + 1,2-diacyl-sn-glycerol 3-phosphate (MRSA) => ADP + H+ + Phosphatidic acid | cytosol | - | k141_20_33 | -
Phosphatidate phosphatase | H2O + Phosphatidic acid => 1,2-diacyl-sn-glycerol 3-phosphate (MRSA) + Phosphate | cytosol | - | - | -

Subsystem: Cell Wall/Membrane/Envelope Metabolism